One subsystem of AGORA2 Escherichia coli DEC2B, a genome-scale metabolic model of Escherichia coli DEC2B, version 2.01: 8 reactions and 12 genes.

reaction | equation | compartment | EC | gene rule | PMID
2-Dehydro-3-deoxy-L-arabinonate hydro-lyase | 2-Dehydro-3-deoxy-L-pentonate → 2,5-Dioxopentanoate + H2O | cytosol | 4.2.1.43 | WP_024168705.1 or BC68_RS12500 or BC68_RS12430 or WP_000048190.1 | -
L-ascorbate 6-phosphate lactonase | L-ascorbate-6-phosphate + H2O → 3-keto-L-gulonate-6-phosphate + H+ | cytosol | 3.1.1.- | BC68_RS00735 | -
galactarate dehydratase | D-Galactarate → 5-Dehydro-4-deoxy-D-glucarate + H2O | cytosol | 4.2.1.42 | BC68_RS06680 or (BC68_RS03365 or WP_001226620.1) | -
5-dehydro-4-deoxyglucarate aldolase | 5-Dehydro-4-deoxy-D-glucarate → 2-Hydroxy-3-oxopropanoate + Pyruvate | cytosol | 4.1.2.20 | BC68_RS06690 | -
2-dehydro-3-deoxyglucarate aldolase (EC 4.1.2.20) | 2-Hydroxy-3-oxopropanoate + Pyruvate ⇌ 2-Dehydro-3-deoxy-D-glucarate | cytosol | 4.1.2.20 | BC68_RS06690 | -
glucarate dehydratase | D-glucarate(2-) → 5-Dehydro-4-deoxy-D-glucarate + H2O | cytosol | 4.2.1.40 | WP_000098244.1 or BC68_RS08660 | -
D-glucarate hydro-lyase | D-glucarate(2-) → 2-Dehydro-3-deoxy-D-glucarate + H2O | cytosol | 4.2.1.40 | WP_000098244.1 or BC68_RS08660 | -
L-Gulono-1,4-lactone lactonohydrolase | L-gulono-1,4-lactone + H2O ⇌ L-gulonate + H+ | cytosol | - | WP_000635534.1 | -

Genes: WP_024168705.1, BC68_RS12500, BC68_RS12430, WP_000048190.1, BC68_RS06690, BC68_RS00735, BC68_RS06680, BC68_RS03365, WP_001226620.1, WP_000098244.1, BC68_RS08660, WP_000635534.1

Subsystem: Ascorbate and aldarate metabolism